Generated by homology with MetaCyc database (JunGeng/Microbiota-D3): superpathway of glyoxylate cycle and fatty acid degradation
Organism: Parabacteroides distasonis ATCC 8503
3 reactions and 4 genes.

1. fumarase;fumarate hydratase;fumarase C;fumarase A;fumarase B, EC 4.2.1.2
   (S)-malate <-> fumarate + H2O  (system)
   Genes: WP_005860810.1 or WP_009274949.1
   Rhea 12463; KEGG R01082

2. malate dehydrogenase;malate dehydrogenase (NAD-linked);malate dehydrogenase (NAD), EC 1.1.1.37
   (S)-malate + NAD+ <-> NADH + oxaloacetate + H+  (system)
   Genes: mdh [WP_005855409.1]
   Rhea 21435; KEGG R00342

3. phosphoenolpyruvate carboxykinase (ATP), EC 4.1.1.49
   ATP + oxaloacetate -> ADP + CO2 + phosphoenolpyruvate  (system)
   Genes: pckA [WP_005860732.1]
   Rhea 18618; KEGG R00341

Genes: WP_005860810.1, WP_009274949.1, pckA, mdh